# Biosynthesis of amino acids - Sneathiella marina
KEGG pathway snea01230
Organism: Sneathiella marina (Prokaryotes > Bacteria > Alphaproteobacteria > Sneathiella)
Derived from the reference map by orthology, which does not show that the pathway is active here.
Class: Pathway map

[Valine/isoleucine biosynthesis, pyruvate => valine / 2-oxobutanoate => isoleucine (module M00019, complete in this genome)]
1. Pyruvate => (S)-2-Acetolactate. (S)-2-Acetolactate + CO2 <=> 2 Pyruvate (R00226, EC 2.2.1.6). Catalysed by acetolactate synthase I/II/III large subunit: NBZ79_00710, NBZ79_00740, NBZ79_07340, NBZ79_14050, NBZ79_18930; acetolactate synthase I/III small subunit: ilvN (NBZ79_07345).
2. (S)-2-Acetolactate <=> 3-Hydroxy-3-methyl-2-oxobutanoic acid (R05071, EC 1.1.1.86). Catalysed by ketol-acid reductoisomerase: ilvC (NBZ79_07350).
3. 3-Hydroxy-3-methyl-2-oxobutanoic acid => (R)-2,3-Dihydroxy-3-methylbutanoate. (R)-2,3-Dihydroxy-3-methylbutanoate + NADP+ <=> 3-Hydroxy-3-methyl-2-oxobutanoic acid + NADPH + H+ (R04440, EC 1.1.1.86). Catalysed by ketol-acid reductoisomerase: ilvC.
- Alternative to steps 2-3: (S)-2-Acetolactate => (R)-2,3-Dihydroxy-3-methylbutanoate. (R)-2,3-Dihydroxy-3-methylbutanoate + NADP+ <=> (S)-2-Acetolactate + NADPH + H+ (R04439, EC 1.1.1.86). Catalysed by ketol-acid reductoisomerase: ilvC.
4. (R)-2,3-Dihydroxy-3-methylbutanoate => 3-Methyl-2-oxobutanoic acid. (R)-2,3-Dihydroxy-3-methylbutanoate <=> 3-Methyl-2-oxobutanoic acid + H2O (R04441, EC 4.2.1.9). Catalysed by dihydroxy-acid dehydratase: ilvD (NBZ79_11975).
5. 3-Methyl-2-oxobutanoic acid <=> L-Valine. L-Valine + 2-Oxoglutarate <=> 3-Methyl-2-oxobutanoic acid + L-Glutamate (R01214, EC 2.6.1.42). Catalysed by branched-chain amino acid aminotransferase: NBZ79_03160, NBZ79_05190, NBZ79_16565.
6. New starting compound: 2-Oxobutanoate => (S)-2-Aceto-2-hydroxybutanoate. Pyruvate + 2-Oxobutanoate <=> (S)-2-Aceto-2-hydroxybutanoate + CO2 (R08648, EC 2.2.1.6). Catalysed by acetolactate synthase I/II/III large subunit: NBZ79_00710, NBZ79_00740, NBZ79_07340, NBZ79_14050, NBZ79_18930; acetolactate synthase I/III small subunit: ilvN.
7. (S)-2-Aceto-2-hydroxybutanoate <=> (R)-3-Hydroxy-3-methyl-2-oxopentanoate (R05069, EC 1.1.1.86). Catalysed by ketol-acid reductoisomerase: ilvC.
8. (R)-3-Hydroxy-3-methyl-2-oxopentanoate => (R)-2,3-Dihydroxy-3-methylpentanoate. (R)-2,3-Dihydroxy-3-methylpentanoate + NADP+ <=> (R)-3-Hydroxy-3-methyl-2-oxopentanoate + NADPH + H+ (R05068, EC 1.1.1.86). Catalysed by ketol-acid reductoisomerase: ilvC.
9. (R)-2,3-Dihydroxy-3-methylpentanoate => (S)-3-Methyl-2-oxopentanoic acid. (R)-2,3-Dihydroxy-3-methylpentanoate <=> (S)-3-Methyl-2-oxopentanoic acid + H2O (R05070, EC 4.2.1.9). Catalysed by dihydroxy-acid dehydratase: ilvD.
10. (S)-3-Methyl-2-oxopentanoic acid <=> L-Isoleucine. L-Isoleucine + 2-Oxoglutarate <=> (S)-3-Methyl-2-oxopentanoic acid + L-Glutamate (R02199, EC 2.6.1.42). Catalysed by branched-chain amino acid aminotransferase: NBZ79_03160, NBZ79_05190, NBZ79_16565.

[Lysine biosynthesis, succinyl-DAP pathway, aspartate => lysine (module M00016, complete in this genome)]
1. L-Aspartate => 4-Phospho-L-aspartate. ATP + L-Aspartate <=> ADP + 4-Phospho-L-aspartate (R00480, EC 2.7.2.4). Catalysed by aspartate kinase: NBZ79_16190.
2. 4-Phospho-L-aspartate => L-Aspartate 4-semialdehyde. L-Aspartate 4-semialdehyde + Orthophosphate + NADP+ <=> 4-Phospho-L-aspartate + NADPH + H+ (R02291, EC 1.2.1.11). Catalysed by aspartate-semialdehyde dehydrogenase: NBZ79_01550.
3. L-Aspartate 4-semialdehyde => (2S,4S)-4-Hydroxy-2,3,4,5-tetrahydrodipicolinate. L-Aspartate 4-semialdehyde + Pyruvate <=> (2S,4S)-4-Hydroxy-2,3,4,5-tetrahydrodipicolinate + H2O (R10147, EC 4.3.3.7). Catalysed by 4-hydroxy-tetrahydrodipicolinate synthase: NBZ79_03380, dapA (NBZ79_11600), NBZ79_17320.
4. (2S,4S)-4-Hydroxy-2,3,4,5-tetrahydrodipicolinate => 2,3,4,5-Tetrahydrodipicolinate. 2,3,4,5-Tetrahydrodipicolinate + NAD+ + H2O <=> (2S,4S)-4-Hydroxy-2,3,4,5-tetrahydrodipicolinate + NADH + H+ (R04198, EC 1.17.1.8). Catalysed by 4-hydroxy-tetrahydrodipicolinate reductase: dapB (NBZ79_18485). Alternatively: 2,3,4,5-Tetrahydrodipicolinate + NADP+ + H2O <=> (2S,4S)-4-Hydroxy-2,3,4,5-tetrahydrodipicolinate + NADPH + H+ (R04199, EC 1.17.1.8). Catalysed by 4-hydroxy-tetrahydrodipicolinate reductase: dapB.
5. 2,3,4,5-Tetrahydrodipicolinate => N-Succinyl-2-L-amino-6-oxoheptanedioate. Succinyl-CoA + 2,3,4,5-Tetrahydrodipicolinate + H2O <=> CoA + N-Succinyl-2-L-amino-6-oxoheptanedioate (R04365, EC 2.3.1.117). Catalysed by 2,3,4,5-tetrahydropyridine-2,6-dicarboxylate N-succinyltransferase: dapD (NBZ79_02045).
6. N-Succinyl-2-L-amino-6-oxoheptanedioate => N-Succinyl-LL-2,6-diaminoheptanedioate. N-Succinyl-LL-2,6-diaminoheptanedioate + 2-Oxoglutarate <=> N-Succinyl-2-L-amino-6-oxoheptanedioate + L-Glutamate (R04475, EC 2.6.1.17). Catalysed by acetylornithine/N-succinyldiaminopimelate aminotransferase: NBZ79_17830; N-succinyldiaminopimelate aminotransferase: NBZ79_10710.
7. N-Succinyl-LL-2,6-diaminoheptanedioate => LL-2,6-Diaminoheptanedioate. N-Succinyl-LL-2,6-diaminoheptanedioate + H2O <=> Succinate + LL-2,6-Diaminoheptanedioate (R02734, EC 3.5.1.18). Catalysed by succinyl-diaminopimelate desuccinylase: dapE (NBZ79_02035).
8. LL-2,6-Diaminoheptanedioate <=> meso-2,6-Diaminoheptanedioate (R02735, EC 5.1.1.7). Catalysed by diaminopimelate epimerase: dapF (NBZ79_01505).
9. meso-2,6-Diaminoheptanedioate => L-Lysine. meso-2,6-Diaminoheptanedioate <=> L-Lysine + CO2 (R00451, EC 4.1.1.20). Catalysed by diaminopimelate decarboxylase: lysA (NBZ79_18370).

[Methionine biosynthesis, aspartate => homoserine => methionine (module M00017, complete in this genome)]
1. L-Aspartate => 4-Phospho-L-aspartate. Reaction R00480 (NBZ79_16190), as in step 1 of module M00016.
2. 4-Phospho-L-aspartate => L-Aspartate 4-semialdehyde. Reaction R02291 (NBZ79_01550), as in step 2 of module M00016.
3. L-Aspartate 4-semialdehyde => L-Homoserine. L-Homoserine + NAD+ <=> L-Aspartate 4-semialdehyde + NADH + H+ (R01773, EC 1.1.1.3). Catalysed by homoserine dehydrogenase: NBZ79_12685. Alternatively: L-Homoserine + NADP+ <=> L-Aspartate 4-semialdehyde + NADPH + H+ (R01775, EC 1.1.1.3). Catalysed by homoserine dehydrogenase: NBZ79_12685.
4. L-Homoserine => O-Succinyl-L-homoserine. Succinyl-CoA + L-Homoserine <=> CoA + O-Succinyl-L-homoserine (R01777, EC 2.3.1.46). Catalysed by homoserine O-acetyltransferase/O-succinyltransferase: NBZ79_18155; homoserine O-succinyltransferase/O-acetyltransferase: NBZ79_17000.
5. O-Succinyl-L-homoserine => L-Cystathionine. O-Succinyl-L-homoserine + L-Cysteine <=> L-Cystathionine + Succinate (R03260, EC 2.5.1.48). Catalysed by cystathionine gamma-synthase: NBZ79_13090.
6. From the product of step 3: L-Homoserine => O-Phospho-L-homoserine. ATP + L-Homoserine <=> ADP + O-Phospho-L-homoserine (R01771, EC 2.7.1.39). Catalysed by homoserine kinase type II: NBZ79_04200.
7. O-Phospho-L-homoserine => L-Cystathionine. Reaction R13363. No gene is listed for this step.
8. L-Cystathionine => L-Homocysteine. L-Cystathionine + H2O <=> L-Homocysteine + Ammonia + Pyruvate (R01286, EC 4.4.1.13). Catalysed by cysteine-S-conjugate beta-lyase: metC (NBZ79_12275).
9. L-Homocysteine => L-Methionine. 5-Methyltetrahydrofolate + L-Homocysteine <=> Tetrahydrofolate + L-Methionine (R00946, EC 2.1.1.13). Catalysed by 5-methyltetrahydrofolate--homocysteine methyltransferase: bmt (NBZ79_02435), metH (NBZ79_08225), NBZ79_08385.

[Histidine biosynthesis, PRPP => histidine (module M00026, complete in this genome)]
1. 5-Phospho-alpha-D-ribose 1-diphosphate => 1-(5-Phospho-D-ribosyl)-ATP. 1-(5-Phospho-D-ribosyl)-ATP + Diphosphate <=> ATP + 5-Phospho-alpha-D-ribose 1-diphosphate (R01071, EC 2.4.2.17). Catalysed by ATP phosphoribosyltransferase: hisG (NBZ79_03545); ATP phosphoribosyltransferase regulatory subunit: NBZ79_06955.
2. 1-(5-Phospho-D-ribosyl)-ATP => Phosphoribosyl-AMP. 1-(5-Phospho-D-ribosyl)-ATP + H2O <=> Phosphoribosyl-AMP + Diphosphate (R04035, EC 3.6.1.31). Catalysed by phosphoribosyl-ATP pyrophosphohydrolase: NBZ79_18540.
3. Phosphoribosyl-AMP => 5-(5-Phospho-D-ribosylaminoformimino)-1-(5-phosphoribosyl)-imidazole-4-carboxamide. Phosphoribosyl-AMP + H2O <=> 5-(5-Phospho-D-ribosylaminoformimino)-1-(5-phosphoribosyl)-imidazole-4-carboxamide (R04037, EC 3.5.4.19). Catalysed by phosphoribosyl-AMP cyclohydrolase: hisI (NBZ79_12280).
4. 5-(5-Phospho-D-ribosylaminoformimino)-1-(5-phosphoribosyl)-imidazole-4-carboxamide <=> N-(5'-Phospho-D-1'-ribulosylformimino)-5-amino-1-(5''-phospho-D-ribosyl)-4-imidazolecarboxamide (R04640, EC 5.3.1.16). Catalysed by phosphoribosylformimino-5-aminoimidazole carboxamide ribotide isomerase: hisA (NBZ79_18550).
5. N-(5'-Phospho-D-1'-ribulosylformimino)-5-amino-1-(5''-phospho-D-ribosyl)-4-imidazolecarboxamide => D-erythro-1-(Imidazol-4-yl)glycerol 3-phosphate. N-(5'-Phospho-D-1'-ribulosylformimino)-5-amino-1-(5''-phospho-D-ribosyl)-4-imidazolecarboxamide + L-Glutamine <=> D-erythro-1-(Imidazol-4-yl)glycerol 3-phosphate + 1-(5'-Phosphoribosyl)-5-amino-4-imidazolecarboxamide + L-Glutamate (R04558, EC 4.3.2.10). Catalysed by imidazole glycerol-phosphate synthase subunit HisF: hisF (NBZ79_18545); imidazole glycerol-phosphate synthase subunit HisH: hisH (NBZ79_18560).
6. D-erythro-1-(Imidazol-4-yl)glycerol 3-phosphate => 3-(Imidazol-4-yl)-2-oxopropyl phosphate. D-erythro-1-(Imidazol-4-yl)glycerol 3-phosphate <=> 3-(Imidazol-4-yl)-2-oxopropyl phosphate + H2O (R03457, EC 4.2.1.19). Catalysed by imidazoleglycerol-phosphate dehydratase: hisB (NBZ79_18565).
7. 3-(Imidazol-4-yl)-2-oxopropyl phosphate => L-Histidinol phosphate. L-Histidinol phosphate + 2-Oxoglutarate <=> 3-(Imidazol-4-yl)-2-oxopropyl phosphate + L-Glutamate (R03243, EC 2.6.1.9). Catalysed by histidinol-phosphate aminotransferase: hisC (NBZ79_18145).
8. L-Histidinol phosphate => L-Histidinol. L-Histidinol phosphate + H2O <=> L-Histidinol + Orthophosphate (R03013, EC 3.1.3.15). Catalysed by histidinol-phosphatase: hisN (NBZ79_01955), hisN (NBZ79_08425).
9. L-Histidinol => L-Histidinal. L-Histidinol + NAD+ <=> L-Histidinal + NADH + H+ (R03012, EC 1.1.1.23). Catalysed by histidinol dehydrogenase: hisD (NBZ79_03540).
10. L-Histidinal => L-Histidine. L-Histidinal + H2O + NAD+ <=> L-Histidine + NADH + H+ (R01163, EC 1.1.1.23). Catalysed by histidinol dehydrogenase: hisD.

[Shikimate pathway, phosphoenolpyruvate + erythrose-4P => chorismate (module M00022, complete in this genome)]
1. Phosphoenolpyruvate + D-Erythrose 4-phosphate => 2-Dehydro-3-deoxy-D-arabino-heptonate 7-phosphate. Phosphoenolpyruvate + D-Erythrose 4-phosphate + H2O <=> 2-Dehydro-3-deoxy-D-arabino-heptonate 7-phosphate + Orthophosphate (R01826, EC 2.5.1.54). Catalysed by 3-deoxy-7-phosphoheptulonate synthase: NBZ79_09655.
2. 2-Dehydro-3-deoxy-D-arabino-heptonate 7-phosphate => 3-Dehydroquinate. 2-Dehydro-3-deoxy-D-arabino-heptonate 7-phosphate <=> 3-Dehydroquinate + Orthophosphate (R03083, EC 4.2.3.4). Catalysed by 3-dehydroquinate synthase: aroB (NBZ79_03875).
3. 3-Dehydroquinate => 3-Dehydroshikimate. 3-Dehydroquinate <=> 3-Dehydroshikimate + H2O (R03084, EC 4.2.1.10). Catalysed by 3-dehydroquinate dehydratase II: aroQ (NBZ79_09815).
4. 3-Dehydroshikimate => Shikimate. Shikimate + NADP+ <=> 3-Dehydroshikimate + NADPH + H+ (R02413, EC 1.1.1.25). Catalysed by shikimate dehydrogenase: NBZ79_00180.
5. Shikimate => Shikimate 3-phosphate. ATP + Shikimate <=> ADP + Shikimate 3-phosphate (R02412, EC 2.7.1.71). Catalysed by shikimate kinase: NBZ79_03880.
6. Shikimate 3-phosphate => 5-O-(1-Carboxyvinyl)-3-phosphoshikimate. Phosphoenolpyruvate + Shikimate 3-phosphate <=> Orthophosphate + 5-O-(1-Carboxyvinyl)-3-phosphoshikimate (R03460, EC 2.5.1.19). Catalysed by 3-phosphoshikimate 1-carboxyvinyltransferase: aroA (NBZ79_00500).
7. 5-O-(1-Carboxyvinyl)-3-phosphoshikimate => Chorismate. 5-O-(1-Carboxyvinyl)-3-phosphoshikimate <=> Chorismate + Orthophosphate (R01714, EC 4.2.3.5). Catalysed by chorismate synthase: aroC (NBZ79_08040).

[Tryptophan biosynthesis, chorismate => tryptophan (module M00023, complete in this genome)]
1. Chorismate => Anthranilate. Chorismate + Ammonia <=> Anthranilate + Pyruvate + H2O (R00985, EC 4.1.3.27). Catalysed by anthranilate synthase component I: trpE (NBZ79_10385); anthranilate synthase component II: NBZ79_10395. Alternatively: Chorismate + L-Glutamine <=> Anthranilate + Pyruvate + L-Glutamate (R00986, EC 4.1.3.27). Catalysed by anthranilate synthase component I: trpE; anthranilate synthase component II: NBZ79_10395.
2. Anthranilate => N-(5-Phospho-D-ribosyl)anthranilate. N-(5-Phospho-D-ribosyl)anthranilate + Diphosphate <=> Anthranilate + 5-Phospho-alpha-D-ribose 1-diphosphate (R01073, EC 2.4.2.18). Catalysed by anthranilate phosphoribosyltransferase: trpD (NBZ79_10400).
3. N-(5-Phospho-D-ribosyl)anthranilate <=> 1-(2-Carboxyphenylamino)-1-deoxy-D-ribulose 5-phosphate (R03509, EC 5.3.1.24). Catalysed by phosphoribosylanthranilate isomerase: NBZ79_00450.
4. 1-(2-Carboxyphenylamino)-1-deoxy-D-ribulose 5-phosphate => Indoleglycerol phosphate. 1-(2-Carboxyphenylamino)-1-deoxy-D-ribulose 5-phosphate <=> Indoleglycerol phosphate + CO2 + H2O (R03508, EC 4.1.1.48). Catalysed by indole-3-glycerol phosphate synthase: trpC (NBZ79_10405).
5. Indoleglycerol phosphate => L-Tryptophan. L-Serine + Indoleglycerol phosphate <=> L-Tryptophan + D-Glyceraldehyde 3-phosphate + H2O (R02722, EC 4.2.1.20). Catalysed by tryptophan synthase alpha chain: trpA (NBZ79_00440); tryptophan synthase beta chain: trpB (NBZ79_00445).

[Ornithine biosynthesis, glutamate => ornithine (module M00028, complete in this genome)]
1. L-Glutamate => N-Acetyl-L-glutamate. Acetyl-CoA + L-Glutamate <=> CoA + N-Acetyl-L-glutamate (R00259, EC 2.3.1.1). Catalysed by glutamate N-acetyltransferase / amino-acid N-acetyltransferase: argJ (NBZ79_16200).
2. N-Acetyl-L-glutamate => N-Acetyl-L-glutamate 5-phosphate. ATP + N-Acetyl-L-glutamate <=> ADP + N-Acetyl-L-glutamate 5-phosphate (R02649, EC 2.7.2.8). Catalysed by acetylglutamate kinase: argB (NBZ79_02060).
3. N-Acetyl-L-glutamate 5-phosphate => N-Acetyl-L-glutamate 5-semialdehyde. N-Acetyl-L-glutamate 5-semialdehyde + Orthophosphate + NADP+ <=> N-Acetyl-L-glutamate 5-phosphate + NADPH + H+ (R03443, EC 1.2.1.38). Catalysed by N-acetyl-gamma-glutamyl-phosphate reductase: argC (NBZ79_12725), argC (NBZ79_13030).
4. N-Acetyl-L-glutamate 5-semialdehyde => N-Acetylornithine. N-Acetylornithine + 2-Oxoglutarate <=> N-Acetyl-L-glutamate 5-semialdehyde + L-Glutamate (R02283, EC 2.6.1.11). Catalysed by acetylornithine/N-succinyldiaminopimelate aminotransferase: NBZ79_17830.
5. N-Acetylornithine => L-Ornithine. N-Acetylornithine + H2O <=> Acetate + L-Ornithine (R00669, EC 3.5.1.16). Catalysed by acetylornithine deacetylase: argE (NBZ79_08850). Alternatively: N-Acetylornithine + L-Glutamate <=> L-Ornithine + N-Acetyl-L-glutamate (R02282, EC 2.3.1.35). Catalysed by glutamate N-acetyltransferase / amino-acid N-acetyltransferase: argJ.

[Glycolysis, core module involving three-carbon compounds (module M00002, complete in this genome)]
1. Glycerone phosphate <=> D-Glyceraldehyde 3-phosphate. D-Glyceraldehyde 3-phosphate <=> Glycerone phosphate (R01015, EC 5.3.1.1). Catalysed by triosephosphate isomerase (TIM): tpiA (NBZ79_10375).
2. D-Glyceraldehyde 3-phosphate <=> 3-Phospho-D-glyceroyl phosphate. D-Glyceraldehyde 3-phosphate + Orthophosphate + NAD+ <=> 3-Phospho-D-glyceroyl phosphate + NADH + H+ (R01061, EC 1.2.1.12). Catalysed by glyceraldehyde 3-phosphate dehydrogenase (phosphorylating): gap (NBZ79_06810).
3. 3-Phospho-D-glyceroyl phosphate <=> 3-Phospho-D-glycerate. ATP + 3-Phospho-D-glycerate <=> ADP + 3-Phospho-D-glyceroyl phosphate (R01512, EC 2.7.2.3). Catalysed by phosphoglycerate kinase: NBZ79_06805.
4. 3-Phospho-D-glycerate <=> 2-Phospho-D-glycerate. 2-Phospho-D-glycerate <=> 3-Phospho-D-glycerate (R01518, EC 5.4.2.12). Catalysed by 2,3-bisphosphoglycerate-independent phosphoglycerate mutase: gpmI (NBZ79_01720).
5. 2-Phospho-D-glycerate <=> Phosphoenolpyruvate. 2-Phospho-D-glycerate <=> Phosphoenolpyruvate + H2O (R00658, EC 4.2.1.11). Catalysed by enolase 1/2/3: eno (NBZ79_10355).
6. Phosphoenolpyruvate => Pyruvate. ATP + Pyruvate <=> ADP + Phosphoenolpyruvate (R00200, EC 2.7.1.40). Catalysed by pyruvate kinase: pyk (NBZ79_07640).

[Pentose phosphate pathway, non-oxidative phase, fructose-6P => ribose-5P (module M00007, complete in this genome)]
1. D-Fructose 6-phosphate + D-Glyceraldehyde 3-phosphate <=> D-Erythrose 4-phosphate + D-Xylulose 5-phosphate (R01067, EC 2.2.1.1). Catalysed by transketolase: tkt (NBZ79_06815).
2. D-Erythrose 4-phosphate + D-Fructose 6-phosphate <=> Sedoheptulose 7-phosphate + D-Glyceraldehyde 3-phosphate. Sedoheptulose 7-phosphate + D-Glyceraldehyde 3-phosphate <=> D-Erythrose 4-phosphate + D-Fructose 6-phosphate (R08575, EC 2.2.1.2). Catalysed by transaldolase: fsa (NBZ79_01655).
3. Sedoheptulose 7-phosphate + D-Glyceraldehyde 3-phosphate <=> D-Ribose 5-phosphate + D-Xylulose 5-phosphate (R01641, EC 2.2.1.1). Catalysed by transketolase: tkt.
4. D-Xylulose 5-phosphate <=> D-Ribulose 5-phosphate. D-Ribulose 5-phosphate <=> D-Xylulose 5-phosphate (R01529, EC 5.1.3.1). Catalysed by ribulose-phosphate 3-epimerase: rpe (NBZ79_19195).
5. D-Ribulose 5-phosphate <=> D-Ribose 5-phosphate. D-Ribose 5-phosphate <=> D-Ribulose 5-phosphate (R01056, EC 5.3.1.6). Catalysed by ribose 5-phosphate isomerase A: rpiA (NBZ79_19130).

[Serine biosynthesis, glycerate-3P => serine (module M00020, complete in this genome)]
1. 3-Phospho-D-glycerate <=> 3-Phosphonooxypyruvate. 3-Phospho-D-glycerate + NAD+ <=> 3-Phosphonooxypyruvate + NADH + H+ (R01513, EC 1.1.1.95). Catalysed by D-3-phosphoglycerate dehydrogenase / 2-oxoglutarate reductase: serA (NBZ79_06950), NBZ79_18000.
2. 3-Phosphonooxypyruvate <=> O-Phospho-L-serine. O-Phospho-L-serine + 2-Oxoglutarate <=> 3-Phosphonooxypyruvate + L-Glutamate (R04173, EC 2.6.1.52). Catalysed by phosphoserine aminotransferase: NBZ79_06945.
3. O-Phospho-L-serine => L-Serine. O-Phospho-L-serine + H2O <=> L-Serine + Orthophosphate (R00582, EC 3.1.3.3). Catalysed by phosphoserine phosphatase: serB (NBZ79_07330).

[Citrate cycle, first carbon oxidation, oxaloacetate => 2-oxoglutarate (module M00010, complete in this genome)]
1. Oxaloacetate + Acetyl-CoA => Citrate. Citrate + CoA <=> Acetyl-CoA + H2O + Oxaloacetate (R00351, EC 2.3.3.1). Catalysed by citrate synthase: gltA (NBZ79_10435).
2. Citrate => Isocitrate. Citrate <=> cis-Aconitate + H2O (R01325, EC 4.2.1.3). Catalysed by aconitate hydratase A / 2-methylisocitrate dehydratase: acnA (NBZ79_01395). Then: Isocitrate <=> cis-Aconitate + H2O (R01900, EC 4.2.1.3). Catalysed by aconitate hydratase A / 2-methylisocitrate dehydratase: acnA. Alternatively: Citrate <=> Isocitrate (R01324, EC 4.2.1.3). Catalysed by aconitate hydratase A / 2-methylisocitrate dehydratase: acnA.
3. Isocitrate => 2-Oxoglutarate. Isocitrate + NADP+ <=> Oxalosuccinate + NADPH + H+ (R01899, EC 1.1.1.42). Catalysed by isocitrate dehydrogenase: NBZ79_11120. Then: Oxalosuccinate <=> 2-Oxoglutarate + CO2 (R00268, EC 1.1.1.42). Catalysed by isocitrate dehydrogenase: NBZ79_11120. Alternatively: Isocitrate + NADP+ <=> 2-Oxoglutarate + CO2 + NADPH + H+ (R00267, EC 1.1.1.42). Catalysed by isocitrate dehydrogenase: NBZ79_11120.

[Proline biosynthesis, glutamate => proline (module M00015, complete in this genome)]
1. L-Glutamate => L-Glutamyl 5-phosphate. ATP + L-Glutamate <=> ADP + L-Glutamyl 5-phosphate (R00239, EC 2.7.2.11). Catalysed by glutamate 5-kinase: proB (NBZ79_01745).
2. L-Glutamyl 5-phosphate => L-Glutamate 5-semialdehyde. L-Glutamate 5-semialdehyde + Orthophosphate + NADP+ <=> L-Glutamyl 5-phosphate + NADPH + H+ (R03313, EC 1.2.1.41). Catalysed by glutamate-5-semialdehyde dehydrogenase: NBZ79_01740.
3. L-Glutamate 5-semialdehyde => (S)-1-Pyrroline-5-carboxylate. L-Glutamate 5-semialdehyde <=> (S)-1-Pyrroline-5-carboxylate + H2O (R03314). Non-enzymatic.
4. (S)-1-Pyrroline-5-carboxylate => L-Proline. L-Proline + NADP+ <=> (S)-1-Pyrroline-5-carboxylate + NADPH + H+ (R01251, EC 1.5.1.2). Catalysed by pyrroline-5-carboxylate reductase: proC (NBZ79_05155).

[Arginine biosynthesis, ornithine => arginine (module M00844, complete in this genome)]
1. Carbamoyl phosphate + L-Ornithine => L-Citrulline. Carbamoyl phosphate + L-Ornithine <=> Orthophosphate + L-Citrulline (R01398, EC 2.1.3.3). Catalysed by ornithine carbamoyltransferase: argF (NBZ79_17825).
2. L-Citrulline + L-Aspartate => N-(L-Arginino)succinate. ATP + L-Citrulline + L-Aspartate <=> AMP + Diphosphate + N-(L-Arginino)succinate (R01954, EC 6.3.4.5). Catalysed by argininosuccinate synthase: NBZ79_16815.
3. N-(L-Arginino)succinate => L-Arginine + Fumarate. N-(L-Arginino)succinate <=> Fumarate + L-Arginine (R01086, EC 4.3.2.1). Catalysed by argininosuccinate lyase: argH (NBZ79_18375).

[Cysteine biosynthesis, serine => cysteine (module M00021, complete in this genome)]
1. L-Serine => O-Acetyl-L-serine. L-Serine + Acetyl-CoA <=> O-Acetyl-L-serine + CoA (R00586, EC 2.3.1.30). Catalysed by serine O-acetyltransferase: cysE (NBZ79_12335).
2. O-Acetyl-L-serine + Hydrogen sulfide => L-Cysteine. O-Acetyl-L-serine + Hydrogen sulfide <=> L-Cysteine + Acetate (R00897, EC 2.5.1.47). Catalysed by cysteine synthase: NBZ79_12230, NBZ79_18960, cysK (NBZ79_19495).

[Isoleucine biosynthesis, pyruvate => 2-oxobutanoate (module M00535, partly present)]
1. Pyruvate => (R)-2-Methylmalate. Reaction R07399. No gene is listed for this step.
2. (R)-2-Methylmalate => 2-Methylmaleate. (R)-2-Methylmalate <=> 2-Methylmaleate + H2O (R03896, EC 4.2.1.35). Catalysed by 3-isopropylmalate/(R)-2-methylmalate dehydratase large subunit: leuC (NBZ79_01535); 3-isopropylmalate/(R)-2-methylmalate dehydratase small subunit: leuD (NBZ79_01540).
3. 2-Methylmaleate => D-erythro-3-Methylmalate. 2-Methylmaleate + H2O <=> D-erythro-3-Methylmalate (R03898, EC 4.2.1.35). Catalysed by 3-isopropylmalate/(R)-2-methylmalate dehydratase large subunit: leuC; 3-isopropylmalate/(R)-2-methylmalate dehydratase small subunit: leuD.
4. D-erythro-3-Methylmalate => 2-Oxobutanoate. 2-Oxobutanoate + CO2 + NADH + H+ <=> D-erythro-3-Methylmalate + NAD+ (R00994, EC 1.1.1.85). Catalysed by 3-isopropylmalate dehydrogenase: leuB (NBZ79_01545), NBZ79_06405.

[Further reactions]
- N-Acetyl-L-citrulline => L-Citrulline. N-Acetyl-L-citrulline + H2O <=> Acetate + L-Citrulline (R09107, EC 3.5.1.16). Catalysed by acetylornithine deacetylase: argE.
- L-Threonine => 2-Oxobutanoate. L-Threonine <=> 2-Oxobutanoate + Ammonia (R00996, EC 4.3.1.19). Catalysed by threonine dehydratase: NBZ79_02335, eutB (NBZ79_05515), NBZ79_11625.
- L-Methionine => S-Adenosyl-L-methionine. Orthophosphate + Diphosphate + S-Adenosyl-L-methionine <=> ATP + L-Methionine + H2O (R00177, EC 2.5.1.6). Catalysed by S-adenosylmethionine synthetase: metK (NBZ79_18820).
- L-Arginine => L-Ornithine + Urea. L-Arginine + H2O <=> L-Ornithine + Urea (R00551, EC 3.5.3.1). Catalysed by arginase: rocF (NBZ79_02765).
- O-Phospho-L-homoserine => L-Threonine. O-Phospho-L-homoserine + H2O <=> L-Threonine + Orthophosphate (R01466, EC 4.2.3.1). Catalysed by threonine synthase: thrC (NBZ79_04155).
- D-Fructose 1,6-bisphosphate <=> D-Glyceraldehyde 3-phosphate. D-Fructose 1,6-bisphosphate <=> Glycerone phosphate + D-Glyceraldehyde 3-phosphate (R01068, EC 4.1.2.13). Catalysed by fructose-bisphosphate aldolase, class I: NBZ79_06800; fructose-bisphosphate aldolase, class II: fbaA (NBZ79_17635).
- Prephenate => Phenylpyruvate. Prephenate <=> Phenylpyruvate + H2O + CO2 (R01373, EC 4.2.1.51). Catalysed by prephenate dehydratase: NBZ79_01970.
- Phenylpyruvate => L-Phenylalanine. L-Phenylalanine + 2-Oxoglutarate <=> Phenylpyruvate + L-Glutamate (R00694, EC 2.6.1.1, 2.6.1.9). Catalysed by aspartate aminotransferase: NBZ79_05270; histidinol-phosphate aminotransferase: hisC.
- Prephenate => 3-(4-Hydroxyphenyl)pyruvate. Prephenate + NAD+ <=> 3-(4-Hydroxyphenyl)pyruvate + CO2 + NADH + H+ (R01728, EC 1.3.1.12). Catalysed by cyclohexadieny/prephenate dehydrogenase: NBZ79_18140.
- 3-(4-Hydroxyphenyl)pyruvate => L-Tyrosine. L-Tyrosine + 2-Oxoglutarate <=> 3-(4-Hydroxyphenyl)pyruvate + L-Glutamate (R00734, EC 2.6.1.1, 2.6.1.9). Catalysed by aspartate aminotransferase: NBZ79_05270; histidinol-phosphate aminotransferase: hisC.
- L-Arogenate => L-Tyrosine. L-Arogenate + NAD+ <=> L-Tyrosine + CO2 + NADH + H+ (R00732, EC 1.3.1.43). Catalysed by cyclohexadieny/prephenate dehydrogenase: NBZ79_18140.
- L-Arogenate => L-Phenylalanine. L-Arogenate <=> L-Phenylalanine + H2O + CO2 (R00691, EC 4.2.1.51). Catalysed by prephenate dehydratase: NBZ79_01970.
- D-Ribose 5-phosphate => 5-Phospho-alpha-D-ribose 1-diphosphate. ATP + D-Ribose 5-phosphate <=> AMP + 5-Phospho-alpha-D-ribose 1-diphosphate (R01049, EC 2.7.6.1). Catalysed by ribose-phosphate pyrophosphokinase: NBZ79_05120.
- 3-Methyl-2-oxobutanoic acid => alpha-Isopropylmalate. alpha-Isopropylmalate + CoA <=> Acetyl-CoA + 3-Methyl-2-oxobutanoic acid + H2O (R01213, EC 2.3.3.13). Catalysed by 2-isopropylmalate synthase: cimA (NBZ79_09685), leuA (NBZ79_13755).
- alpha-Isopropylmalate => (2R,3S)-3-Isopropylmalate. (2R,3S)-3-Isopropylmalate <=> alpha-Isopropylmalate (R10170, EC 4.2.1.33). Catalysed by 3-isopropylmalate/(R)-2-methylmalate dehydratase large subunit: leuC; 3-isopropylmalate/(R)-2-methylmalate dehydratase small subunit: leuD.
- (2R,3S)-3-Isopropylmalate => 4-Methyl-2-oxopentanoate. (2R,3S)-3-Isopropylmalate + NAD+ <=> 4-Methyl-2-oxopentanoate + CO2 + NADH + H+ (R10052, EC 1.1.1.85). Catalysed by 3-isopropylmalate dehydrogenase: leuB, NBZ79_06405.
- L-Aspartate <=> Oxaloacetate. L-Aspartate + 2-Oxoglutarate <=> Oxaloacetate + L-Glutamate (R00355, EC 2.6.1.1). Catalysed by aspartate aminotransferase: NBZ79_05270.
- L-Glutamate => L-Glutamine. ATP + L-Glutamate + Ammonia <=> ADP + Orthophosphate + L-Glutamine (R00253, EC 6.3.1.2). Catalysed by glutamine synthetase: NBZ79_08430, glnA (NBZ79_10735).
- L-Glutamine => L-Glutamate. 2 L-Glutamate + NADP+ <=> L-Glutamine + 2-Oxoglutarate + NADPH + H+ (R00114, EC 1.4.1.13). Catalysed by glutamate synthase (NADPH) large chain: gltB (NBZ79_00975); glutamate synthase (NADPH) small chain: NBZ79_00970.
- L-Threonine <=> Glycine. L-Threonine <=> Glycine + Acetaldehyde (R00751, EC 4.1.2.48). Catalysed by threonine aldolase: NBZ79_07005.
- Glycine <=> L-Serine. 5,10-Methylenetetrahydrofolate + Glycine + H2O <=> Tetrahydrofolate + L-Serine (R00945, EC 2.1.2.1). Catalysed by glycine hydroxymethyltransferase: NBZ79_00655, NBZ79_12930.
- L-Serine => Pyruvate. L-Serine <=> Pyruvate + Ammonia (R00220, EC 4.3.1.17, 4.3.1.19). Catalysed by L-serine dehydratase: NBZ79_14975; threonine dehydratase: NBZ79_02335, eutB, NBZ79_11625.
- L-Ornithine => L-Proline. L-Ornithine <=> L-Proline + Ammonia (R00671, EC 4.3.1.12). Catalysed by ornithine cyclodeaminase: NBZ79_02770.
- (S)-1-Pyrroline-5-carboxylate => L-Proline. L-Proline + NAD+ <=> (S)-1-Pyrroline-5-carboxylate + NADH + H+ (R01248, EC 1.5.1.2). Catalysed by pyrroline-5-carboxylate reductase: proC.
- O-Phospho-L-serine => L-Cysteine. O-Phospho-L-serine + Hydrogen sulfide <=> L-Cysteine + Orthophosphate (R07274, EC 2.5.1.47). Catalysed by cysteine synthase: NBZ79_12230, NBZ79_18960, cysK.
- L-Histidinol => L-Histidine. L-Histidinol + 2 NAD+ + H2O <=> L-Histidine + 2 NADH + 2 H+ (R01158, EC 1.1.1.23). Catalysed by histidinol dehydrogenase: hisD.
- L-Leucine <=> 4-Methyl-2-oxopentanoate. L-Leucine + 2-Oxoglutarate <=> 4-Methyl-2-oxopentanoate + L-Glutamate (R01090, EC 2.6.1.42). Catalysed by branched-chain amino acid aminotransferase: NBZ79_03160, NBZ79_05190, NBZ79_16565.

[Modules complete in this genome]
- Valine/isoleucine biosynthesis, pyruvate => valine / 2-oxobutanoate => isoleucine (M00019)
- Serine biosynthesis, glycerate-3P => serine (M00020)
- Cysteine biosynthesis, serine => cysteine (M00021)
- Shikimate pathway, phosphoenolpyruvate + erythrose-4P => chorismate (M00022)
- Tryptophan biosynthesis, chorismate => tryptophan (M00023)
- Histidine biosynthesis, PRPP => histidine (M00026)
- Ornithine biosynthesis, glutamate => ornithine (M00028)
- Citrate cycle, first carbon oxidation, oxaloacetate => 2-oxoglutarate (M00010)
- Glycolysis, core module involving three-carbon compounds (M00002)
- PRPP biosynthesis, ribose-5P => PRPP (M00005)
- Pentose phosphate pathway, non-oxidative phase, fructose-6P => ribose-5P (M00007)
- Proline biosynthesis, glutamate => proline (M00015)
- Lysine biosynthesis, succinyl-DAP pathway, aspartate => lysine (M00016)
- Methionine biosynthesis, aspartate => homoserine => methionine (M00017)
- Threonine biosynthesis, aspartate => homoserine => threonine (M00018)
- Isoleucine biosynthesis, threonine => 2-oxobutanoate => isoleucine (M00570)
- Leucine biosynthesis, 2-oxoisovalerate => 2-oxoisocaproate (M00432)
- Arginine biosynthesis, ornithine => arginine (M00844)
